Prevotella_stercorea_DSM_18206 (opencobra/cobratoolbox): Pyrimidine catabolism
Organism: Leyella stercorea DSM 18206
9 reactions and 6 genes.

reaction | equation | compartment | EC | gene rule | PMID
dCMP deaminase | H+ + H2O + dCMP ⇌ Ammonium + dUMP | cytosol | 3.5.4.12 | g.23116.CDS.1585 | -
5'-nucleotidase (dUMP) | H2O + dUMP → phosphate + Deoxyuridine | cytosol | 3.1.3.5, 3.1.3.89 | (g.23116.CDS.770 or g.23116.CDS.888) or g.23116.CDS.128 | -
dUTP diphosphatase | H2O + dUTP → H+ + Diphosphate + dUMP | cytosol | 3.6.1.-, 3.6.1.23, 3.6.1.9 | g.23116.CDS.2413 | -
5'-nucleotidase (UMP) | H2O + UMP → phosphate + Uridine | cytosol | 3.1.3.5 | g.23116.CDS.770 or g.23116.CDS.888 | -
5'-nucleotidase (dCMP) | H2O + dCMP → phosphate + Deoxycytidine | cytosol | 3.1.3.5, 3.1.3.89 | g.23116.CDS.770 or g.23116.CDS.888 | -
deoxycytidine deaminase | H+ + H2O + Deoxycytidine → Ammonium + Deoxyuridine | cytosol | 3.5.4.5 | g.23116.CDS.271 | -
5'-nucleotidase (CMP) | H2O + CMP → phosphate + Cytidine | cytosol | 3.1.3.5, 3.1.3.91 | g.23116.CDS.770 or g.23116.CDS.888 | -
cytidine deaminase | H+ + H2O + Cytidine → Ammonium + Uridine | cytosol | 3.5.4.5 | g.23116.CDS.271 | -
5'-nucleotidase (dTMP) | H2O + dTMP → phosphate + Thymidine | cytosol | 3.1.3.35, 3.1.3.5, 3.1.3.89 | g.23116.CDS.770 or g.23116.CDS.888 | -